Brevundimonas-naejangsanensis (paromita98/RECONSTRUCTION-OF-GENOME-SCALE-METABOLIC-MODEL): benzoate biosynthesis II (CoA-independent, non-beta-oxidative)
Organism: Brevundimonas naejangsanensis
7 reactions and 4 genes.

1. L-phenylalanine ammonia-lyase (trans-cinnamate-forming) (rxn00495_c0), EC 4.3.1.23, 4.3.1.25
   L-Phenylalanine -> NH3 + (E)-Cinnamate  (cytosol)
   Genes: NZ_CP032707_1_2440096_2438627

2. 4-hydroxybenzaldehyde:NAD+ oxidoreductase (rxn00957_c0), EC 1.2.1.28
   H2O + NAD + p-Hydroxybenzaldehyde <-> 2 H+ + NADH + 4-Hydroxybenzoate  (cytosol)
   Genes: NZ_CP032707_1_1326521_1327912 or NZ_CP032707_1_1634255_1632834 or NZ_CP032707_1_2027115_2025856

3. Benzaldehyde:NAD+ oxidoreductase (rxn01032_c0), EC 1.2.1.29
   H2O + NAD + Benzaldehyde <-> 2 H+ + NADH + Benzoate  (cytosol)
   Genes: NZ_CP032707_1_1326521_1327912 or NZ_CP032707_1_1634255_1632834 or NZ_CP032707_1_2027115_2025856

4. p-Methylbenzaldehyde:NADP+ oxidoreductase (rxn03601_c0), EC 1.2.1.28
   H2O + NADP + p-Tolualdehyde <-> 2 H+ + NADPH + Toluate  (cytosol)
   Genes: NZ_CP032707_1_1326521_1327912

5. rxn03934 (rxn03934_c0), EC 1.2.1.28
   H2O + NADP + o-Tolualdehyde <-> 2 H+ + NADPH + o-Toluate  (cytosol)
   Genes: NZ_CP032707_1_1326521_1327912

6. rxn03935 (rxn03935_c0), EC 1.2.1.28
   H2O + NADP + m-Tolualdehyde <-> 2 H+ + NADPH + m-toluate  (cytosol)
   Genes: NZ_CP032707_1_1326521_1327912

7. 3-hydroxybenzaldehyde:NAD+ oxidoreductase (rxn07482_c0), EC 1.2.1.28
   H2O + NAD + 3-Hydroxybenzaldehyde <-> 2 H+ + NADH + 3-Hydroxybenzoate  (cytosol)
   Genes: NZ_CP032707_1_1326521_1327912 or NZ_CP032707_1_1634255_1632834 or NZ_CP032707_1_2027115_2025856